Transport, Outer Membrane Porin in an organism or community that the file does not name (part 2 of 2)
Subsystem of iBWG_1329 (pascalaldo/bigg_models_data), a genome-scale metabolic model of an organism or community that the file does not name. It holds 271 reactions and 7 genes.

- Glycerol 3-phosphate [extracellular space] <=> Glycerol 3-phosphate [periplasm]. Glycerol-3-phosphate transport via diffusion (extracellular to periplasm), encoded by BWG_0223 or BWG_0781 or BWG_1205 or BWG_1989.
- (R)-Glycerate [extracellular space] <=> (R)-Glycerate [periplasm]. D-glycerate transport via diffusion (extracellular to periplasm), encoded by BWG_0223 or BWG_0781 or BWG_1205 or BWG_1989.
- Glycolate [extracellular space] <=> Glycolate [periplasm]. glycolate transport via diffusion (extracellular to periplasm), encoded by BWG_0223 or BWG_0781 or BWG_1205 or BWG_1989.
- Glycerol [extracellular space] <=> Glycerol [periplasm]. glycerol transport via diffusion (extracellular to periplasm), encoded by BWG_0223 or BWG_0781 or BWG_1205 or BWG_1989.
- Glycine [extracellular space] <=> Glycine [periplasm]. Glycine transport via diffusion (extracellular to periplasm), encoded by BWG_0223 or BWG_0781 or BWG_1205 or BWG_1989.
- GMP [extracellular space] <=> GMP [periplasm]. GMP transport via diffusion (extracellular to periplasm), encoded by BWG_1205 or BWG_1989 or BWG_0223 or BWG_0781.
- Guanosine [extracellular space] <=> Guanosine [periplasm]. guanosine transport via diffusion (extracellular to periplasm), encoded by BWG_0223 or BWG_0781 or BWG_1205 or BWG_1989.
- Oxidized glutathione [extracellular space] <=> Oxidized glutathione [periplasm]. glutathione (ox) transport via diffusion (extracellular to periplasm), encoded by BWG_0223 or BWG_0781 or BWG_1205 or BWG_1989.
- Reduced glutathione [extracellular space] <=> Reduced glutathione [periplasm]. glutathione transport via diffusion (extracellular to periplasm), encoded by BWG_0223 or BWG_0781 or BWG_1205 or BWG_1989.
- GTP [extracellular space] <=> GTP [periplasm]. GTP transport via diffusion (extracellular to periplasm), encoded by BWG_0223 or BWG_0781 or BWG_1205 or BWG_1989.
- Hydrogen peroxide [extracellular space] <=> Hydrogen peroxide [periplasm]. hydrogen peroxide transport via diffusion (external), encoded by BWG_0223 or BWG_0781 or BWG_1205 or BWG_1989.
- H2O [extracellular space] <=> H2O [periplasm]. H2O transport via diffusion (extracellular to periplasm), encoded by BWG_0809 or BWG_3545 or BWG_1989 or BWG_0223 or BWG_1150 or BWG_1205 or BWG_0781 (can also be spontaneous).
- Hydrogen sulfide [extracellular space] <=> Hydrogen sulfide [periplasm]. h2s transport via diffusion (extracellular to periplasm), encoded by BWG_0223 or BWG_0781 or BWG_1205 or BWG_1989.
- H2 [extracellular space] <=> H2 [periplasm]. hydrogen transport via diffusion (extracellular to periplasm), encoded by BWG_0223 or BWG_0781 or BWG_1205 or BWG_1989.
- 3-hydroxycinnamic acid [extracellular space] <=> 3-hydroxycinnamic acid [periplasm]. 3-hydroxycinnamic acid transport via diffusion (extracellular to periplasm), encoded by BWG_0223 or BWG_0781 or BWG_1205 or BWG_1989.
- Hg2+ [extracellular space] <=> Hg2+ [periplasm]. mercury (Hg+2) transport via diffusion (extracellular to periplasm), encoded by BWG_0223 or BWG_0781 or BWG_1205 or BWG_1989.
- L-Histidine [extracellular space] <=> L-Histidine [periplasm]. L-histidine transport via diffusion (extracellular to periplasm), encoded by BWG_0223 or BWG_0781 or BWG_1205 or BWG_1989.
- L-Homoserine [extracellular space] <=> L-Homoserine [periplasm]. L-homoserine transport via diffusion (extracellular to periplasm), encoded by BWG_0223 or BWG_0781 or BWG_1205 or BWG_1989.
- 3-(3-hydroxy-phenyl)propionate [extracellular space] <=> 3-(3-hydroxy-phenyl)propionate [periplasm]. 3-(3-hydroxyphenyl)propionate transport via diffusion (extracellular to periplasm), encoded by BWG_0781 or BWG_1205 or BWG_1989 or BWG_0223.
- Hexanoate (n-C6:0) [extracellular space] <=> Hexanoate (n-C6:0) [periplasm]. Hexanoate transport via diffusion (extracellular to periplasm), encoded by BWG_1989 or BWG_0223 or BWG_0781 or BWG_1205.
- Hypoxanthine [extracellular space] <=> Hypoxanthine [periplasm]. Hypoxanthine transport via diffusion (extracellular to periplasm), encoded by BWG_0223 or BWG_0781 or BWG_1205 or BWG_1989.
- H+ [extracellular space] <=> H+ [periplasm]. proton transport via diffusion (extracellular to periplasm), encoded by BWG_0781 or BWG_1205 or BWG_1989 or BWG_0223.
- L-Idonate [extracellular space] <=> L-Idonate [periplasm]. L-idonate transport via diffusion (extracellular to periplasm), encoded by BWG_0223 or BWG_0781 or BWG_1205 or BWG_1989.
- L-Isoleucine [extracellular space] <=> L-Isoleucine [periplasm]. L-isoleucine transport via diffusion (extracellular to periplasm), encoded by BWG_0223 or BWG_0781 or BWG_1205 or BWG_1989.
- IMP [extracellular space] <=> IMP [periplasm]. IMP transport via diffusion (extracellular to periplasm), encoded by BWG_0223 or BWG_0781 or BWG_1205 or BWG_1989.
- Indole [extracellular space] <=> Indole [periplasm]. Indole transport via diffusion (extracellular to periplasm), encoded by BWG_0223 or BWG_0781 or BWG_1205 or BWG_1989.
- myo-Inositol [extracellular space] <=> myo-Inositol [periplasm]. inositol transport via diffusion (extracellular to periplasm), encoded by BWG_0223 or BWG_0781 or BWG_1205 or BWG_1989.
- Isethionic acid [extracellular space] <=> Isethionic acid [periplasm]. isethionate transport via diffusion (extracellular to periplasm), encoded by BWG_0223 or BWG_0781 or BWG_1205 or BWG_1989.
- potassium [extracellular space] <=> potassium [periplasm]. potassium transport via diffusion (extracellular to periplasm), encoded by BWG_0223 or BWG_0781 or BWG_1205 or BWG_1989.
- L-Lactate [extracellular space] <=> L-Lactate [periplasm]. L-lactate transport via diffusion (extracellular to periplasm), encoded by BWG_0781 or BWG_1205 or BWG_1989 or BWG_0223.
- L-alanine-D-glutamate [extracellular space] <=> L-alanine-D-glutamate [periplasm]. L-alanyl-D-glutamate transport via diffusion (extracellular to periplasm), encoded by BWG_1989 or BWG_1205 or BWG_0223 or BWG_0781.
- L-alanine-L-glutamate [extracellular space] <=> L-alanine-L-glutamate [periplasm]. L-alanyl-L-glutamate transport via diffusion (extracellular to periplasm), encoded by BWG_1989 or BWG_1205 or BWG_0223 or BWG_0781.
- Lactose [extracellular space] <=> Lactose [periplasm]. Lactose transport via diffusion (extracellular to periplasm), encoded by BWG_0223 or BWG_0781 or BWG_1205 or BWG_1989.
- L-Leucine [extracellular space] <=> L-Leucine [periplasm]. L-leucine transport via diffusion (extracellular to periplasm), encoded by BWG_0223 or BWG_0781 or BWG_1205 or BWG_1989.
- Lipoate [extracellular space] <=> Lipoate [periplasm]. lipoate transport via diffusion (extracellular to periplasm), encoded by BWG_1205 or BWG_1989 or BWG_0781 or BWG_0223.
- L-Lysine [extracellular space] <=> L-Lysine [periplasm]. L-lysine transport via diffusion (extracellular to periplasm), encoded by BWG_0223 or BWG_0781 or BWG_1205 or BWG_1989.
- L-Lyxose [extracellular space] <=> L-Lyxose [periplasm]. L-Lyxose transport via diffusion (extracellular to periplasm), encoded by BWG_0223 or BWG_0781 or BWG_1205 or BWG_1989.
- D-Malate [extracellular space] <=> D-Malate [periplasm]. D-Malate transport via diffusion (extracellular to periplasm), encoded by BWG_1989 or BWG_1205 or BWG_0223 or BWG_0781.
- L-Malate [extracellular space] <=> L-Malate [periplasm]. Malate transport via diffusion (extracellular to periplasm), encoded by BWG_0223 or BWG_0781 or BWG_1205 or BWG_1989.
- D-Mannose 6-phosphate [extracellular space] <=> D-Mannose 6-phosphate [periplasm]. Mannose 6-phosphate transport via diffusion (extracellular to periplasm), encoded by BWG_0223 or BWG_0781 or BWG_1205 or BWG_1989.
- 2(alpha-D-Mannosyl)-D-glycerate [extracellular space] <=> 2(alpha-D-Mannosyl)-D-glycerate [periplasm]. 2-O-alpha-mannosyl-D-glycerate transport via diffusion (extracellular to periplasm), encoded by BWG_0223 or BWG_0781 or BWG_1205 or BWG_1989.
- D-Mannose [extracellular space] <=> D-Mannose [periplasm]. D-mannose transport via diffusion (extracellular to periplasm), encoded by BWG_0223 or BWG_0781 or BWG_1205 or BWG_1989.
- Melibiose [extracellular space] <=> Melibiose [periplasm]. melibiose transport via diffusion (extracellular to periplasm), encoded by BWG_0223 or BWG_0781 or BWG_1205 or BWG_1989.
- Methanol [extracellular space] <=> Methanol [periplasm]. Methanol transport via diffusion (extracellular to periplasm), encoded by BWG_1205 or BWG_0781 or BWG_1989 or BWG_0223.
- D-Methionine [extracellular space] <=> D-Methionine [periplasm]. D-methionine transport via diffusion (extracellular to periplasm), encoded by BWG_0223 or BWG_0781 or BWG_1205 or BWG_1989.
- L-Methionine Sulfoxide [extracellular space] <=> L-Methionine Sulfoxide [periplasm]. L-methionine S-oxide diffusion (extracellular), encoded by BWG_0223 or BWG_0781 or BWG_1205 or BWG_1989.
- L-methionine-R-sulfoxide [extracellular space] <=> L-methionine-R-sulfoxide [periplasm]. L-methionine R-oxide diffusion (extracellular), encoded by BWG_0223 or BWG_0781 or BWG_1205 or BWG_1989.
- L-Methionine [extracellular space] <=> L-Methionine [periplasm]. L-methionine transport via diffusion (extracellular to periplasm), encoded by BWG_0223 or BWG_0781 or BWG_1205 or BWG_1989.
- magnesium [extracellular space] <=> magnesium [periplasm]. magnesium (Mg+2) transport via diffusion (extracellular to periplasm), encoded by BWG_0223 or BWG_0781 or BWG_1205 or BWG_1989.
- minocycline [extracellular space] <=> minocycline [periplasm]. Minocycline transport via diffusion (extracellular to periplasm), encoded by BWG_1205 or BWG_1989 or BWG_0781 or BWG_0223.
- S-Methyl-L-methionine [extracellular space] <=> S-Methyl-L-methionine [periplasm]. S-methyl-L-methionine transport via diffusion (extracellular to periplasm), encoded by BWG_0223 or BWG_0781 or BWG_1205 or BWG_1989.
- D-Mannitol [extracellular space] <=> D-Mannitol [periplasm]. mannitol transport via diffusion (extracellular to periplasm), encoded by BWG_0223 or BWG_0781 or BWG_1205 or BWG_1989.
- Mn2+ [extracellular space] <=> Mn2+ [periplasm]. Manganese (Mn+2) transport via diffusion (extracellular to periplasm), encoded by BWG_0223 or BWG_0781 or BWG_1205 or BWG_1989.
- Molybdate [extracellular space] <=> Molybdate [periplasm]. molybdate transport via diffusion (extracellular to periplasm), encoded by BWG_0223 or BWG_0781 or BWG_1205 or BWG_1989.
- methanesulfonate [extracellular space] <=> methanesulfonate [periplasm]. methanesulfonate transport via diffusion (extracellular to periplasm), encoded by BWG_0223 or BWG_0781 or BWG_1205 or BWG_1989.
- Nitrous oxide [extracellular space] <=> Nitrous oxide [periplasm]. nitrious oxide transport via diffusion (extracellular to periplasm), encoded by BWG_0223 or BWG_0781 or BWG_1205 or BWG_1989.
- Nicotinate [extracellular space] <=> Nicotinate [periplasm]. Nicotinic acid transport via diffusion (extracellular to periplasm), encoded by BWG_0223 or BWG_0781 or BWG_1205 or BWG_1989.
- Sodium [extracellular space] <=> Sodium [periplasm]. sodium transport via diffusion (extracellular to periplasm), encoded by BWG_0223 or BWG_0781 or BWG_1205 or BWG_1989.
- Ammonium [extracellular space] <=> Ammonium [periplasm]. ammonia transport via diffusion (extracellular to periplasm), encoded by BWG_0223 or BWG_0781 or BWG_1205 or BWG_1989.
- nickel [extracellular space] <=> nickel [periplasm]. nickel transport via diffusion (extracellular to periplasm), encoded by BWG_0223 or BWG_0781 or BWG_1205 or BWG_1989.
- NMN [extracellular space] <=> NMN [periplasm]. NMN transport via diffusion (extracellular to periplasm), encoded by BWG_0223 or BWG_0781 or BWG_1205 or BWG_1989.
- Nitrite [extracellular space] <=> Nitrite [periplasm]. nitrite transport via diffusion (extracellular to periplasm), encoded by BWG_0223 or BWG_0781 or BWG_1205 or BWG_1989.
- Nitrate [extracellular space] <=> Nitrate [periplasm]. nitrate transport via diffusion (extracellular to periplasm), encoded by BWG_1205 or BWG_0223 or BWG_0781 or BWG_1989.
- Nitric oxide [extracellular space] <=> Nitric oxide [periplasm]. nitric oxide transport via diffusion (extracellular to periplasm), encoded by BWG_0223 or BWG_0781 or BWG_1205 or BWG_1989.
- Superoxide anion [extracellular space] <=> Superoxide anion [periplasm]. superoxide anion transport via diffusion (extracellular to periplasm), encoded by BWG_1205 or BWG_1989 or BWG_0223 or BWG_0781.
- O2 [extracellular space] <=> O2 [periplasm]. oxygen transport via diffusion (extracellular to periplasm), encoded by BWG_0223 or BWG_0781 or BWG_1205 or BWG_1989.
- octanoate (n-C8:0) [extracellular space] <=> octanoate (n-C8:0) [periplasm]. Octanoate transport via diffusion (extracellular to periplasm), encoded by BWG_0223 or BWG_0781 or BWG_1205 or BWG_1989.
- Ornithine [extracellular space] <=> Ornithine [periplasm]. ornithine transport via diffusion (extracellular to periplasm), encoded by BWG_0223 or BWG_0781 or BWG_1205 or BWG_1989.
- Orotate [extracellular space] <=> Orotate [periplasm]. Orotate transport via diffusion (extracellular to periplasm), encoded by BWG_1989 or BWG_1205 or BWG_0781 or BWG_0223.
- Phenylacetaldehyde [extracellular space] <=> Phenylacetaldehyde [periplasm]. phenethylacetaldehyde transport via diffusion (extracellular to periplasm), encoded by BWG_0223 or BWG_0781 or BWG_1205 or BWG_1989.
- Phenethylamine [extracellular space] <=> Phenethylamine [periplasm]. phenethylamine transport via diffusion (extracellular to periplasm), encoded by BWG_0223 or BWG_0781 or BWG_1205 or BWG_1989.
- L-Phenylalanine [extracellular space] <=> L-Phenylalanine [periplasm]. L-phenylalanine transport via diffusion (extracellular to periplasm), encoded by BWG_0223 or BWG_0781 or BWG_1205 or BWG_1989.
- Phosphate [extracellular space] <=> Phosphate [periplasm]. phosphate transport via diffusion (extracellular to periplasm), encoded by BWG_0223 or BWG_0781 or BWG_1205 or BWG_1989.
- (R)-Pantothenate [extracellular space] <=> (R)-Pantothenate [periplasm]. Pantothenate transport via diffusion (extracellular to periplasm), encoded by BWG_0223 or BWG_0781 or BWG_1205 or BWG_1989.
- Propanal [extracellular space] <=> Propanal [periplasm]. propanal transport via diffusion (extracellular to periplasm), encoded by BWG_0223 or BWG_0781 or BWG_1205 or BWG_1989.
- Propionate (n-C3:0) [extracellular space] <=> Propionate (n-C3:0) [periplasm]. propionate transport via diffusion, encoded by BWG_1205 or BWG_0781 or BWG_1989 or BWG_0223.
- Phenylpropanoate [extracellular space] <=> Phenylpropanoate [periplasm]. 3-phenylpropionate transport via diffusion (extracellular to periplasm), encoded by BWG_0223 or BWG_0781 or BWG_1205 or BWG_1989.
- Phosphonate [extracellular space] <=> Phosphonate [periplasm]. Phosphonate transport via diffusion (extracellular to periplasm), encoded by BWG_0223 or BWG_0781 or BWG_1205 or BWG_1989.
- L-Prolinylglycine [extracellular space] <=> L-Prolinylglycine [periplasm]. L-Prolinylglycine transport via diffusion (extracellular to periplasm), encoded by BWG_0223 or BWG_0781 or BWG_1205 or BWG_1989.
- L-Proline [extracellular space] <=> L-Proline [periplasm]. L-proline transport via diffusion (extracellular to periplasm), encoded by BWG_1205 or BWG_1989 or BWG_0223 or BWG_0781.
- psicoselysine [extracellular space] <=> psicoselysine [periplasm]. psicoselysine transporter via diffusion (extracellular), encoded by BWG_1989 or BWG_1205 or BWG_0223 or BWG_0781.
- O-Phospho-L-serine [extracellular space] <=> O-Phospho-L-serine [periplasm]. phospho-L-serine transport via diffusion (extracellular to periplasm), encoded by BWG_0223 or BWG_0781 or BWG_1205 or BWG_1989.
- Putrescine [extracellular space] <=> Putrescine [periplasm]. putrescine transport via diffusion (extracellular to periplasm), encoded by BWG_0223 or BWG_0781 or BWG_1205 or BWG_1989.
- Pyridoxamine [extracellular space] <=> Pyridoxamine [periplasm]. pyridoxamine transport via diffusion (extracellular), encoded by BWG_1989 or BWG_0781 or BWG_1205 or BWG_0223.
- Pyridoxine [extracellular space] <=> Pyridoxine [periplasm]. pyridoxine transport via diffusion (extracellular), encoded by BWG_1989 or BWG_0781 or BWG_1205 or BWG_0223.
- Pyridoxal [extracellular space] <=> Pyridoxal [periplasm]. pyridoxal transport via diffusion (extracellular), encoded by BWG_1989 or BWG_0781 or BWG_1205 or BWG_0223.
- Pyruvate [extracellular space] <=> Pyruvate [periplasm]. pyruvate transport via diffusion (extracellular to periplasm), encoded by BWG_0223 or BWG_0781 or BWG_1205 or BWG_1989.
- Quinate [extracellular space] <=> Quinate [periplasm]. Quinate transport via diffusion (extracellular to periplasm), encoded by BWG_1989 or BWG_1205 or BWG_0223 or BWG_0781.
- alpha-D-Ribose 5-phosphate [extracellular space] <=> alpha-D-Ribose 5-phosphate [periplasm]. Ribose 5-phosphate transport via diffusion (extracellular to periplasm), encoded by BWG_0223 or BWG_0781 or BWG_1205 or BWG_1989.
- D-Ribose [extracellular space] <=> D-Ribose [periplasm]. ribose transport via diffusion (extracellular to periplasm), encoded by BWG_0223 or BWG_0781 or BWG_1205 or BWG_1989.
- L-Rhamnose [extracellular space] <=> L-Rhamnose [periplasm]. L-rhamnose transport via diffusion (extracellular to periplasm), encoded by BWG_1989 or BWG_0223 or BWG_0781 or BWG_1205.
- D-Sorbitol [extracellular space] <=> D-Sorbitol [periplasm]. D-sorbitol transport via diffusion (extracellular to periplasm), encoded by BWG_0223 or BWG_0781 or BWG_1205 or BWG_1989.
- Selenate [extracellular space] <=> Selenate [periplasm]. selenate transport via diffusion (extracellular to periplasm), encoded by BWG_1205 or BWG_0781 or BWG_1989 or BWG_0223.
- L-Serine [extracellular space] <=> L-Serine [periplasm]. L-serine transport via diffusion (extracellular to periplasm), encoded by BWG_0223 or BWG_0781 or BWG_1205 or BWG_1989.
- Shikimate [extracellular space] <=> Shikimate [periplasm]. shikimate transport via diffusion (extracellular to periplasm), encoded by BWG_0223 or BWG_0781 or BWG_1205 or BWG_1989.
- selenite [extracellular space] <=> selenite [periplasm]. selenite transport via diffusion (extracellular to periplasm), encoded by BWG_1205 or BWG_0781 or BWG_1989 or BWG_0223.
- sulfur dioxide [extracellular space] <=> sulfur dioxide [periplasm]. SO2 transport via diffusion (extracellular to periplasm), encoded by BWG_0223 or BWG_0781 or BWG_1205 or BWG_1989.
- Sulfite [extracellular space] <=> Sulfite [periplasm]. sulfite transport via diffusion (extracellular to periplasm), encoded by BWG_0223 or BWG_0781 or BWG_1205 or BWG_1989.
- Sulfate [extracellular space] <=> Sulfate [periplasm]. sulfate transport via diffusion (extracellular to periplasm), encoded by BWG_0223 or BWG_0781 or BWG_1205 or BWG_1989.
- Spermidine [extracellular space] <=> Spermidine [periplasm]. spermidine transport via diffusion (extracellular to periplasm), encoded by BWG_0223 or BWG_0781 or BWG_1205 or BWG_1989.
- Succinate [extracellular space] <=> Succinate [periplasm]. succinate transport via diffusion (extracellular to periplasm), encoded by BWG_0223 or BWG_0781 or BWG_1205 or BWG_1989.
- Sucrose [extracellular space] <=> Sucrose [periplasm]. sucrose transport transport via diffusion (extracellular to periplasm), encoded by BWG_0223 or BWG_0781 or BWG_1205 or BWG_1989.
- sulfoacetate [extracellular space] <=> sulfoacetate [periplasm]. sulfoaceate transport via diffusion (extracellular to periplasm), encoded by BWG_1205 or BWG_1989 or BWG_0223 or BWG_0781.
- D-tartrate [extracellular space] <=> D-tartrate [periplasm]. D-tartrate transport via diffusion (extracellular to periplasm), encoded by BWG_1205 or BWG_1989 or BWG_0223 or BWG_0781.
- L-tartrate [extracellular space] <=> L-tartrate [periplasm]. Tartrate transport via diffusion (extracellular to periplasm), encoded by BWG_0223 or BWG_0781 or BWG_1205 or BWG_1989.
- Taurine [extracellular space] <=> Taurine [periplasm]. taurine transport via diffusion (extracellular to periplasm), encoded by BWG_0223 or BWG_0781 or BWG_1205 or BWG_1989.
- Thiocyanate [extracellular space] <=> Thiocyanate [periplasm]. Thiocyanate transport via diffusion (extracellular to periplasm), encoded by BWG_0223 or BWG_0781 or BWG_1205 or BWG_1989.
- Thymidine [extracellular space] <=> Thymidine [periplasm]. thymidine transport via diffusion (extracellular to periplasm), encoded by BWG_0223 or BWG_0781 or BWG_1205 or BWG_1989.
- Thiamin [extracellular space] <=> Thiamin [periplasm]. Thiamine transport via diffusion (extracellular to periplasm), encoded by BWG_0223 or BWG_0781 or BWG_1205 or BWG_1989.
- L-Threonine O-3-phosphate [extracellular space] <=> L-Threonine O-3-phosphate [periplasm]. phospho-L-threonine transport via diffusion (extracellular to periplasm), encoded by BWG_0223 or BWG_0781 or BWG_1205 or BWG_1989.
- L-Threonine [extracellular space] <=> L-Threonine [periplasm]. L-threonine transport via diffusion (extracellular to periplasm), encoded by BWG_0223 or BWG_0781 or BWG_1205 or BWG_1989.
- Thymine [extracellular space] <=> Thymine [periplasm]. thymine transport via diffusion (extracellular to periplasm), encoded by BWG_0781 or BWG_1205 or BWG_1989 or BWG_0223.
- Trimethylamine N-oxide [extracellular space] <=> Trimethylamine N-oxide [periplasm]. Trimethylamine N-oxide transport via diffusion (extracellular to periplasm), encoded by BWG_0223 or BWG_0781 or BWG_1205 or BWG_1989.
- trimethylamine [extracellular space] <=> trimethylamine [periplasm]. Trimethylamine transport via diffusion (extracellular to periplasm), encoded by BWG_0223 or BWG_0781 or BWG_1205 or BWG_1989.
- Trehalose [extracellular space] <=> Trehalose [periplasm]. trehalose transport via diffusion (extracellular to periplasm), encoded by BWG_0223 or BWG_0781 or BWG_1205 or BWG_1989.
- L-Tryptophan [extracellular space] <=> L-Tryptophan [periplasm]. L-tryptophan transport via diffusion (extracellular to periplasm), encoded by BWG_0223 or BWG_0781 or BWG_1205 or BWG_1989.
- Thiosulfate [extracellular space] <=> Thiosulfate [periplasm]. thiosulfate transport via diffusion (extracellular to periplasm), encoded by BWG_0223 or BWG_0781 or BWG_1205 or BWG_1989.
- tetracycline [extracellular space] <=> tetracycline [periplasm]. Tetracycline transport via diffusion (extracellular to periplasm), encoded by BWG_1205 or BWG_1989 or BWG_0781 or BWG_0223.
- tungstate [extracellular space] <=> tungstate [periplasm]. tungstate transport via diffusion (extracellular to periplasm), encoded by BWG_1989 or BWG_1205 or BWG_0223 or BWG_0781.
- Tyramine [extracellular space] <=> Tyramine [periplasm]. tyramine transport via diffusion (extracellular to periplasm), encoded by BWG_0223 or BWG_0781 or BWG_1205 or BWG_1989.
- Phosphotyrosine [extracellular space] <=> Phosphotyrosine [periplasm]. phopho-L-tyrosine transport via diffusion (extracellular to periplasm), encoded by BWG_1989 or BWG_0223 or BWG_0781 or BWG_1205.
- L-Tyrosine [extracellular space] <=> L-Tyrosine [periplasm]. L-tyrosine transport via diffusion (extracellular to periplasm), encoded by BWG_0223 or BWG_0781 or BWG_1205 or BWG_1989.
- UDP-N-acetyl-D-glucosamine [extracellular space] <=> UDP-N-acetyl-D-glucosamine [periplasm]. UDP-N-acetyl-D-glucosamine transport via diffusion (extracellular to periplasm), encoded by BWG_0223 or BWG_0781 or BWG_1205 or BWG_1989.
- UDP-N-acetyl-D-galactosamine [extracellular space] <=> UDP-N-acetyl-D-galactosamine [periplasm]. UDP-N-acetyl-D-galactosamine transport via diffusion (extracellular to periplasm), encoded by BWG_0223 or BWG_0781 or BWG_1205 or BWG_1989.
- UDPgalactose [extracellular space] <=> UDPgalactose [periplasm]. UDPgalactose transport via diffusion (extracellular to periplasm), encoded by BWG_0223 or BWG_0781 or BWG_1205 or BWG_1989.
- UDP-D-glucuronate [extracellular space] <=> UDP-D-glucuronate [periplasm]. UDP-D-glucuronate transport via diffusion (extracellular to periplasm), encoded by BWG_0223 or BWG_0781 or BWG_1205 or BWG_1989.
- UDPglucose [extracellular space] <=> UDPglucose [periplasm]. UDPglucose transport via diffusion (extracellular to periplasm), encoded by BWG_0223 or BWG_0781 or BWG_1205 or BWG_1989.
- UMP [extracellular space] <=> UMP [periplasm]. UMP transport via diffusion (extracellular to periplasm), encoded by BWG_0781 or BWG_1205 or BWG_1989 or BWG_0223.
- Uracil [extracellular space] <=> Uracil [periplasm]. uracil transport via diffusion (extracellular to periplasm), encoded by BWG_0223 or BWG_0781 or BWG_1205 or BWG_1989.
- Urea [extracellular space] <=> Urea [periplasm]. Urea transport via diffusion (extracellular to periplasm), encoded by BWG_0223 or BWG_0781 or BWG_1205 or BWG_1989.
- L-Valine [extracellular space] <=> L-Valine [periplasm]. L-valine transport via diffusion (extracellular to periplasm), encoded by BWG_0223 or BWG_0781 or BWG_1205 or BWG_1989.
- Xanthine [extracellular space] <=> Xanthine [periplasm]. xanthine transport via diffusion (extracellular to periplasm), encoded by BWG_0223 or BWG_0781 or BWG_1205 or BWG_1989.
- Xanthosine 5'-phosphate [extracellular space] <=> Xanthosine 5'-phosphate [periplasm]. XMP transport via diffusion (extracellular to periplasm), encoded by BWG_0223 or BWG_0781 or BWG_1205 or BWG_1989.
- Xanthosine [extracellular space] <=> Xanthosine [periplasm]. xanthosine transport via diffusion (extracellular to periplasm), encoded by BWG_0223 or BWG_0781 or BWG_1205 or BWG_1989.
- L-Xylulose [extracellular space] <=> L-Xylulose [periplasm]. L-xylulose transport via diffusion (extracellular to periplasm), encoded by BWG_0223 or BWG_0781 or BWG_1205 or BWG_1989.
- D-Xylose [extracellular space] <=> D-Xylose [periplasm]. D-xylose transport via diffusion (extracellular to periplasm), encoded by BWG_0223 or BWG_0781 or BWG_1205 or BWG_1989.
- Zinc [extracellular space] <=> Zinc [periplasm]. zinc (Zn+2) transport via diffusion (extracellular to periplasm), encoded by BWG_0223 or BWG_0781 or BWG_1205 or BWG_1989.
- D-Arabinose [extracellular space] <=> D-Arabinose [periplasm]. D-arabinose transport via diffusion (extracellular to periplasm), encoded by BWG_0223 or BWG_0781 or BWG_1205 or BWG_1989.